Glycoprotein Metabolism in an organism or community that the file does not name
Subsystem of NausubeliERTm6 (maureencarey/paradigm), a genome-scale metabolic model of an organism or community that the file does not name. It holds 3 reactions and 2 genes.
The model file names no subsystems; reactions are grouped by the subsystem or pathway that their identifiers have in BiGG, VMH, KEGG or MetaCyc, so a group may be only a fragment of its pathway.

- Dolichyl phosphate D mannose => Dolichol phosphate C15H27O4P + H+ + Mannan in the cytoplasm. Dolichyl phosphate mannose  protein mannosyltransferase  endoplasmic reticular, encoded by (NESG_00760-t26_1-p1 and NESG_00760-t26_1-p1) or NESG_00760-t26_1-p1.
- GDP-D-mannose [cytoplasm] + alpha D mannosyl 2 beta D mannosyl diacetylchitobiosyldiphosphodolichol [golgi apparatus] => GDP [cytoplasm] + H+ [cytoplasm] + alpha D mannosyl 3 beta D mannosyl diacetylchitodiphosphodolichol [golgi apparatus]. Glycolipid 1 2 alpha D mannosyltransferase  Golgi apparatus (EC 2.4.1.131), encoded by NESG_00882-t26_1-p1.
- GDP-D-mannose [cytoplasm] + alpha D mannosyl 3 beta D mannosyl diacetylchitodiphosphodolichol [golgi apparatus] => GDP [cytoplasm] + H+ [cytoplasm] + alpha D Mannosyl 4 beta D mannosyl diacetylchitobiosyldiphosphodolichol [golgi apparatus]. Glycolipid 1 2 alpha D mannosyltransferase  Golgi apparatus (EC 2.4.1.131), encoded by NESG_00882-t26_1-p1.